Tyrosine metabolism in Micromonospora aurantiaca ATCC 27029
Subsystem of AGORA 1.03 Micromonospora aurantiaca ATCC 27029, a genome-scale metabolic model of Micromonospora aurantiaca ATCC 27029. It holds 10 reactions and 18 genes.

1. 3, 4-Dihydroxyphenylethyleneglycol:NAD+ Oxidoreductase (34DHOXPEGOX), EC 1.1.1.1
   3,4-Dihydroxymandelaldehyde + H+ + NADH ⇌ 3,4-Dihydroxyphenylethyleneglycol + NAD+  (cytosol)
   Genes: g.2745.peg.5960 or g.2745.peg.1246 or g.2745.peg.1430 or g.2745.peg.2405 or g.2745.peg.3938 or g.2745.peg.1752 or g.2745.peg.4998

2. 3-Hydroxy-L-Tyrosine Carboxy-Lyase (3HLYTCL), EC 4.1.1.28
   L-dopa + H+ → CO2 + dopaminium(1+)  (cytosol)
   Genes: g.2745.peg.6259

3. 5 carboxy 2 oxohept 3 enedioate decarboxylation (5C2O3EDDC)
   5-Carboxy-2-oxohept-3-enedioate + H+ → 2-Hydroxyhepta-2-4-dienedioate + CO2  (cytosol)
   Genes: g.2745.peg.4832

4. Arogenate dehydrogenase (NAD+) (L_AROND)
   L-Arogenate + NAD+ ⇌ CO2 + NADH + L-tyrosine  (cytosol)
   Genes: 644283.3.peg.4663

5. Arogenate dehydrogenase (NADP+) (L_ARONR)
   L-Arogenate + NADP+ ⇌ CO2 + NADPH + L-tyrosine  (cytosol)
   Genes: g.2745.peg.4203

6. L-Tyrosine Carboxy-Lyase (TYRCBOX), EC 4.1.1.25, 4.1.1.28
   H+ + L-tyrosine → CO2 + tyraminium  (cytosol)
   Genes: g.2745.peg.2805 or g.2745.peg.6259

7. L tyrosine phenol lyase deaminating pyruvate forming (TYRL), EC 4.1.99.19
   H2O + L-tyrosine → Ammonium + Phenol + pyruvate  (cytosol)
   Genes: unknown gene

8. Tyrosine Transaminase (TYRTA), EC 2.6.1.1, 2.6.1.5, 2.6.1.57
   2-Oxoglutarate + L-tyrosine ⇌ 3-(4-hydroxyphenyl)pyruvate + L-glutamate(1-)  (cytosol)
   Genes: 644283.4.peg.3724 or 644283.4.peg.4476 or 644283.4.peg.5869

9. 4-Hydroxyphenylpyruvate:Oxygen Oxidoreductase (34HPPOR), EC 1.13.11.27
   3-(4-hydroxyphenyl)pyruvate + O2 → CO2 + homogentisate  (cytosol)
   Genes: (g.2745.peg.5736 or g.2745.peg.2067) or (g.2745.peg.5736 or g.2745.peg.2067)

10. Homogentisate:Oxygen 1, 2-Oxidoreductase (Decyclizing) (HGNTOR), EC 1.13.11.5
   homogentisate + O2 → 4-maleylacetoacetate + H+  (cytosol)
   Genes: g.2745.peg.5849

Genes: g.2745.peg.5960, g.2745.peg.1246, g.2745.peg.1430, g.2745.peg.2405, g.2745.peg.3938, g.2745.peg.1752, g.2745.peg.4998, g.2745.peg.5736, g.2745.peg.2067, g.2745.peg.6259, g.2745.peg.4832, g.2745.peg.5849, 644283.3.peg.4663, g.2745.peg.4203, g.2745.peg.2805, 644283.4.peg.3724, 644283.4.peg.4476, 644283.4.peg.5869